L_lactis_3A (DriesClose/Validation-PaRMMoSaHN): UDP-N-acetyl-alpha-D-mannosaminouronate biosynthesis
Organism: an organism or community that the file does not name
3 reactions and 1 gene.

1. UDP-N-acetyl-D-glucosamine 2-epimerase (rxn00292_c0), EC 5.1.3.14
   H2O + UDP-N-acetylglucosamine => UDP + N-Acetyl-D-mannosamine  (cytosol)
   Genes: EABAIN_06810

2. UDP-N-acetyl-D-glucosamine 2-epimerase (rxn00297_c0), EC 5.1.3.14
   UDP-N-acetylglucosamine <=> UDP-N-acetyl-D-mannosamine  (cytosol)
   Genes: EABAIN_06810

3. N-acetyl-D-mannosamine N-acetylmannosaminohydrolase (rxn01953_c0), EC 5.1.3.14
   H2O + UDP-N-acetyl-D-mannosamine => UDP + N-Acetyl-D-mannosamine  (cytosol)
   Genes: EABAIN_06810